Cardiolipin Biosynthesis CL(16:0/20:0/20:0/i-22:0) (SMP0206922)

Organism: Homo sapiens
Category: Metabolite Pathway / Metabolic

Description
Cardiolipin (CL) is an important component of the inner mitochondrial membrane where it constitutes about 20% of the total lipid composition. It is essential for the optimal function of numerous enzymes that are involved in mitochondrial energy metabolism (Wikipedia). Cardiolipin biosynthesis occurs mainly in the mitochondria, but there also exists an alternative synthesis route for CDP-diacylglycerol that takes place in the endoplasmic reticulum. This second route may supplement this pathway. All membrane-localized enzymes are coloured dark green in the image. First, dihydroxyacetone phosphate (or glycerone phosphate) from glycolysis is used by the cytosolic enzyme glycerol-3-phosphate dehydrogenase [NAD(+)] to synthesize sn-glycerol 3-phosphate. Second, the mitochondrial outer membrane enzyme glycerol-3-phosphate acyltransferase esterifies an acyl-group to the sn-1 position of sn-glycerol 3-phosphate to form 1-acyl-sn-glycerol 3-phosphate (lysophosphatidic acid or LPA). Third, the enzyme 1-acyl-sn-glycerol-3-phosphate acyltransferase converts LPA into phosphatidic acid (PA or 1,2-diacyl-sn-glycerol 3-phosphate) by esterifying an acyl-group to the sn-2 position of the glycerol backbone. PA is then transferred to the inner mitochondrial membrane to continue cardiolipin synthesis. Fourth, magnesium-dependent phosphatidate cytidylyltransferase catalyzes the conversion of PA into CDP-diacylglycerol. Fifth, CDP-diacylglycerol--glycerol-3-phosphate 3-phosphatidyltransferase synthesizes phosphatidylglycerophosphate (PGP). Sixth, phosphatidylglycerophosphatase and protein-tyrosine phosphatase dephosphorylates PGP to form phosphatidylglycerol (PG). Last, cardiolipin synthase catalyzes the synthesis of cardiolipin by transferring a phosphatidyl group from a second CDP-diacylglycerol to PG. It requires a divalent metal cation cofactor.

References
PMID 16678169, PMID 21173190, PMID 22409430, PMID 16460752, PMID 24549054, PMID 7772607, PMID 14702039, PMID 17974005